Model Exported from COBRA Toolbox (mfondi/CDKL5_recombinant_production): Glutathione metabolism
Organism: an organism or community that the file does not name
10 reactions and 18 genes.
The model file names no subsystems; reactions are grouped by the subsystem or pathway that their identifiers have in BiGG, VMH, KEGG or MetaCyc, so a group may be only a fragment of its pathway.

- H2O + R-S-Cysteinylglycine <-> Glycine + R-S-Alanine in the cytosol. 4-amino-2-methyl-5-phosphomethylpyrimidine synthetase (EC 3.4.11.1, 3.4.11.2, 3.4.11.23), encoded by COBRAProtein721 [PSHA_RS11765].
- ATP + Glycine + gamma-Glutamylcysteine -> ADP + Phosphate + GSH + H+ in the cytosol. gamma-L-Glutamyl-L-cysteine:glycine ligase (ADP-forming) (EC 6.3.2.3), encoded by COBRAProtein549 [PSHA_RS12795].
- ATP + GSH + Spermidine -> ADP + Phosphate + H+ + Glutathionylspermidine in the cytosol. gamma-L-Glutamyl-L-cysteinyl-glycine:spermidine ligase (ADP-forming) (EC 6.3.1.9), encoded by COBRAProtein146 [PSHA_RS12100].
- H2O + Glutathionylspermidine <-> GSH + Spermidine in the cytosol. gamma-L-Glutamyl-L-cysteinyl-glycine:spermidine amidase (EC 3.5.1.78), encoded by COBRAProtein146 [PSHA_RS12100].
- H2O2 + 2 GSH <-> 2 H2O + Oxidized glutathione in the cytosol. Glutathione:hydrogen-peroxide oxidoreductase (EC 1.11.1.9), encoded by COBRAProtein279 [PSHA_RS06175] or COBRAProtein280 [PSHA_RS12245].
- NADPH + H+ + Oxidized glutathione -> NADP + 2 GSH in the cytosol. glutathione:NADP+ oxidoreductase (EC 1.8.1.7), encoded by COBRAProtein316 [PSHA_RS01785].
- H2O + GSH <-> L-Glutamate + Cys-Gly in the cytosol. glutathione hydralase (periplasmic) (EC 2.3.2.2), encoded by COBRAProtein310 [PSHA_RS07690].
- ATP + L-Glutamate + L-Cysteine -> ADP + Phosphate + H+ + gamma-Glutamylcysteine in the cytosol. L-Glutamate:L-cysteine gamma-ligase (ADP-forming) (EC 6.3.2.2), encoded by COBRAProtein616 [PSHA_RS15385] or COBRAProtein617 [PSHA_RS04575].
- H2O + Cys-Gly <-> Glycine + L-Cysteine in the cytosol. membrane alanyl aminopeptidase (EC 3.4.11.2), encoded by COBRAProtein36 [PSHA_RS02985] or COBRAProtein37 [PSHA_RS16300] or (COBRAProtein38 [PSHA_RS05670] and COBRAProtein39 [PSHA_RS07310]) or (COBRAProtein40 [PSHA_RS10065] and COBRAProtein41 [PSHA_RS11940]) or COBRAProtein42 [PSHA_RS08210] or COBRAProtein43 [PSHA_RS12270].
- S-Adenosylmethioninamine + Cadaverine <-> H+ + 5-Methylthioadenosine + Aminopropylcadaverine in the cytosol. S-adenosylmethioninamine:cadaverine 3-aminopropyltransferase (EC 2.5.1.16), encoded by COBRAProtein722 [PSHA_RS13965].

Genes: COBRAProtein146, COBRAProtein279, COBRAProtein280, COBRAProtein310, COBRAProtein316, COBRAProtein549, COBRAProtein36, COBRAProtein37, COBRAProtein38, COBRAProtein39, COBRAProtein40, COBRAProtein41, COBRAProtein42, COBRAProtein43, COBRAProtein616, COBRAProtein617, COBRAProtein721, COBRAProtein722